# Prodigiosin biosynthesis - Pseudomonas aeruginosa LES431
KEGG pathway pael00333
Organism: Pseudomonas aeruginosa LES431 (Prokaryotes > Bacteria > other Gammaproteobacteria > Pseudomonas)
Genes are placed on KEGG's reference pathway by orthology. The organism may not use every step.
Class: Metabolism > Biosynthesis of other secondary metabolites

Prodiginines are red-pigmented natural antibiotics that are produced as secondary metabolites and have received renewed attention because of potential clinical interests. In Serratia sp. or actinomycetes such as Streptomyces coelicolor, the tripyrrole molecules of prodigiosin and undecylprodigiosin are formed by the condensation of 4-methoxy-2,2'-bipyrrole-5-carbaldehyde and either 2-methyl-3-n-amyl-pyrrole or 2-undecylpyrrole. The Serratia pig gene cluster and the Streptomyces red gene cluster responsible for these biosynthesis pathways have been identified.

Reactions
L-Proline => L-Prolyl-[pcp]. L-Proline + Peptidyl-carrier protein + ATP <=> L-Prolyl-[pcp] + AMP + Diphosphate (R06746, EC 6.2.1.53). Catalysed by L-proline---[L-prolyl-carrier protein] ligase: T223_13220.
L-Prolyl-[pcp] => Pyrrole-2-carbonyl-[pcp]. L-Prolyl-[pcp] + 2 Electron-transferring flavoprotein <=> Pyrrole-2-carbonyl-[pcp] + 2 Reduced electron-transferring flavoprotein (R06747, EC 1.3.8.14). Catalysed by L-prolyl-PCP dehydrogenase: T223_13215.
Malonyl-CoA => Dodecanoyl-[acyl-carrier protein]. Malonyl-CoA + Acetyl-CoA <=> Dodecanoyl-[acyl-carrier protein] (R11671). Catalysed by 3-oxoacyl-[acyl-carrier protein] reductase: T223_00920, T223_04335, fabG (T223_10575), T223_20150, fabG (T223_24355), T223_30280; enoyl-[acyl-carrier protein] reductase I: T223_17985; [acyl-carrier-protein] S-malonyltransferase: T223_10570.
